# Cardiolipin Biosynthesis CL(18:2(9Z,12Z)/22:5(7Z,10Z,13Z,16Z,19Z)/18:2(9Z,12Z)/20:5(5Z,8Z,11Z,14Z,17Z)) (SMP0218741)

Organism: Homo sapiens
Category: Metabolite Pathway / Metabolic

## Summary
Cardiolipin (CL) is an important component of the inner mitochondrial membrane where it constitutes about 20% of the total lipid composition. It is essential for the optimal function of numerous enzymes that are involved in mitochondrial energy metabolism (Wikipedia). Cardiolipin biosynthesis occurs mainly in the mitochondria, but there also exists an alternative synthesis route for CDP-diacylglycerol that takes place in the endoplasmic reticulum. This second route may supplement this pathway. All membrane-localized enzymes are coloured dark green in the image. First, dihydroxyacetone phosphate (or glycerone phosphate) from glycolysis is used by the cytosolic enzyme glycerol-3-phosphate dehydrogenase [NAD(+)] to synthesize sn-glycerol 3-phosphate. Second, the mitochondrial outer membrane enzyme glycerol-3-phosphate acyltransferase esterifies an acyl-group to the sn-1 position of sn-glycerol 3-phosphate to form 1-acyl-sn-glycerol 3-phosphate (lysophosphatidic acid or LPA). Third, the enzyme 1-acyl-sn-glycerol-3-phosphate acyltransferase converts LPA into phosphatidic acid (PA or 1,2-diacyl-sn-glycerol 3-phosphate) by esterifying an acyl-group to the sn-2 position of the glycerol backbone. PA is then transferred to the inner mitochondrial membrane to continue cardiolipin synthesis. Fourth, magnesium-dependent phosphatidate cytidylyltransferase catalyzes the conversion of PA into CDP-diacylglycerol. Fifth, CDP-diacylglycerol--glycerol-3-phosphate 3-phosphatidyltransferase synthesizes phosphatidylglycerophosphate (PGP). Sixth, phosphatidylglycerophosphatase and protein-tyrosine phosphatase dephosphorylates PGP to form phosphatidylglycerol (PG). Last, cardiolipin synthase catalyzes the synthesis of cardiolipin by transferring a phosphatidyl group from a second CDP-diacylglycerol to PG. It requires a divalent metal cation cofactor.

## References
PMID 16678169, PMID 21173190, PMID 22409430, PMID 16460752, PMID 24549054, PMID 7772607, PMID 14702039, PMID 17974005